Biosynthesis of vancomycin group antibiotics in Marinitoga piezophila (strain DSM 14283 / JCM 11233 / KA3)
Subsystem of Path2Models BMID000000142027, a genome-scale metabolic model of Marinitoga piezophila (strain DSM 14283 / JCM 11233 / KA3). It holds 1 reaction and 1 gene.
The model assigns no subsystems; reactions are grouped by the KEGG pathway of their KEGG reaction, so a group may be only a fragment of its pathway. Arrows are two-way because the pipeline did not curate directions.

- H2O + dTDP-4-dehydro-6-deoxy-alpha-D-glucose ⇌ dTDP-alpha-D-glucose in the intracellular. dTDPglucose 4,6-hydro-lyase (EC 4.2.1.46), encoded by MetaCyc_GI5V_1256_MONOMER.